One subsystem of SRR9205656.asm1 (Gibbons-Lab/2021_microbiome_course_data), a genome-scale metabolic model of an organism or community that the file does not name: 3 reactions and 4 genes.
The model file names no subsystems; reactions are grouped by the subsystem or pathway that their identifiers have in BiGG, VMH, KEGG or MetaCyc, so a group may be only a fragment of its pathway.

1. Acid phosphatase (FMN), EC 3.1.3.102, 3.1.3.2
   FMN C17H19N4O9P + H2O -> Phosphate + Riboflavin C17H20N4O6  (cytosol)
   Genes: k141_46_13 or k141_74_7

2. GTP cyclohydrolase II
   GTP + 3 H2O -> 2 5 Diamino 6 hydroxy 4 5 phosphoribosylamino pyrimidine + Formate + 2 H+ + Diphosphate  (cytosol)
   Genes: k141_44_10

3. Diaminohydroxyphosphoribosylaminopyrimidine deaminase
   2 5 Diamino 6 hydroxy 4 5 phosphoribosylamino pyrimidine + H2O + H+ -> 5-Amino-6-(5'-phosphoribosylamino)uracil + Ammonium  (cytosol)
   Genes: k141_100_24

Subsystem: Riboflavin metabolism